Valine, leucine and isoleucine degradation in Lacticaseibacillus rhamnosus
Subsystem of Lactobacillus rhamnosus strain Lrh16 (Tjmoutinho/Lactobacillus), a genome-scale metabolic model of Lacticaseibacillus rhamnosus. It holds 4 reactions and 2 genes.
The model file names no subsystems; reactions are grouped by the subsystem or pathway that their identifiers have in BiGG, VMH, KEGG or MetaCyc, so a group may be only a fragment of its pathway.

reaction | equation | compartment | EC | gene rule | PMID
L-Isoleucine:2-oxoglutarate aminotransferase | 2-Oxoglutarate + L-Isoleucine <=> L-Glutamate + 3MOP | cytosol | 2.6.1.42 | 47715_._166_._peg_._2627 | -
L-Valine:2-oxoglutarate aminotransferase | 2-Oxoglutarate + L-Valine <=> L-Glutamate + 3-Methyl-2-oxobutanoate | cytosol | 2.6.1.42, 2.6.1.6 | 47715_._166_._peg_._2627 | -
L-Leucine:2-oxoglutarate aminotransferase | 2-Oxoglutarate + L-Leucine <=> L-Glutamate + 4MOP | cytosol | 2.6.1.42, 2.6.1.6, 2.6.1.67 | 47715_._166_._peg_._2627 | -
acetyl-CoA:propanoyl-CoA 2-C-acetyltransferase | Acetyl-CoA + Propionyl-CoA <=> CoA + 2-Methylacetoacetyl-CoA | cytosol | 2.3.1.16, 2.3.1.9 | 47715_._166_._peg_._2274 | -

Genes: 47715_._166_._peg_._2627, 47715_._166_._peg_._2274